CAG-269_sp904419495 (ParkinsonLab/Chicken_microbiome): 4-oxopentanoate degradation
Organism: an organism or community that the file does not name
10 reactions and 1 gene.

- ATP + CoA + Butyrate => PPi + H+ + AMP + Butyryl-CoA in the cytosol. Butanoate:CoA ligase (AMP-forming) (EC 6.2.1.3), no gene assigned.
- NADP + (R)-3-Hydroxyacyl-CoA <=> H+ + NADPH + 3-Oxoacyl-CoA in the cytosol. (3R)-3-Hydroxyacyl-CoA:NADP+ oxidoreductase (EC 1.1.1.36), encoded by k141_516_10583_11326.
- NAD + M_3_Hydroxybutyryl_CoA <=> 2 H+ + NADH + Acetoacetyl-CoA in the cytosol. 3_Hydroxybutyryl_CoA_reductase (EC 1.1.1.36), encoded by k141_516_10583_11326.
- H+ + NADPH + Acetoacetyl-CoA => NADP + (R)-3-Hydroxybutanoyl-CoA in the cytosol. (R)-3-Hydroxybutanoyl-CoA:NADP+ oxidoreductase (EC 1.1.1.36), encoded by k141_516_10583_11326.
- 2 H+ + NADPH + Acetoacetyl-CoA => NADP + 3-Hydroxybutanoyl-CoA in the cytosol. (S)-3-Hydroxybutanoyl-CoA:NADP+ oxidoreductase (EC 1.1.1.36), encoded by k141_516_10583_11326.
- H+ + NADPH + 3-Oxodecanoyl-CoA <=> NADP + (R)-Hydroxydecanoyl-CoA in the cytosol. (3R)-3-Hydroxyacyl-CoA:NADP+ oxidoreductase (EC 1.1.1.36), encoded by k141_516_10583_11326.
- H+ + NADPH + 3-Oxododecanoyl-CoA <=> NADP + (R)-3-Hydroxydodecanoyl-CoA in the cytosol. (R)-Hydroxyacyl-CoA:NADP oxidoreductase (EC 1.1.1.36), encoded by k141_516_10583_11326.
- H+ + NADPH + 3-Oxotetradecanoyl-CoA <=> NADP + (R)-3-hydroxytetradecanoyl-coa in the cytosol. (3R)-3-Hydroxyacyl-CoA:NADP+ oxidoreductase (EC 1.1.1.36), encoded by k141_516_10583_11326.
- H+ + NADPH + 3-Oxohexanoyl-CoA <=> NADP + (R)-Hydroxyhexanoyl-CoA in the cytosol. (3R)-3-Hydroxyacyl-CoA:NADP+ oxidoreductase (EC 1.1.1.36), encoded by k141_516_10583_11326.
- H+ + NADPH + 3-Oxooctanoyl-CoA <=> NADP + (R)-Hydroxyoctanoyl-CoA in the cytosol. (3R)-3-Hydroxyacyl-CoA:NADP+ oxidoreductase (EC 1.1.1.36), encoded by k141_516_10583_11326.